Path2Models BMID000000142587: D-Glutamine and D-glutamate metabolism
Organism: Francisella cf. novicida (strain 3523)
7 reactions and 9 genes.
The model assigns no subsystems; reactions are grouped by the KEGG pathway of their KEGG reaction, so a group may be only a fragment of its pathway. Arrows are two-way because the pipeline did not curate directions.

- H2O + L-glutamine zwitterion <=> NH4(+) + L-glutamate in the intracellular. L-Glutamine amidohydrolase (EC 1.4.1.13, 1.4.7.1, 3.5.1.2, 3.5.1.38, 4.3.3.6, 6.3.5.4, 6.3.5.5), encoded by FN3523_0156 or FN3523_0157.
- H2O + NADP(+) + L-glutamate <=> H(+) + NH4(+) + 2-oxoglutarate + NADPH in the intracellular. L-Glutamate:NADP+ oxidoreductase (deaminating) (EC 1.4.1.13, 1.4.1.2, 1.4.1.3, 1.4.1.4), encoded by FN3523_1595 or FN3523_0375 or FN3523_1181 or FN3523_1792.
- H2O + NAD(+) + L-glutamate <=> H(+) + NADH(2-) + NH4(+) + 2-oxoglutarate in the intracellular. L-glutamate:NAD+ oxidoreductase (deaminating) (EC 1.4.1.2, 1.4.1.3, 1.4.1.4), encoded by FN3523_1595 or FN3523_0375 or FN3523_1181 or FN3523_1792.
- NH4(+) + D-glutamate <=> D-glutamine + H2O in the intracellular. D-Glutamine amidohydrolase (EC 3.5.1.2, 3.5.1.35, 3.5.1.38), encoded by FN3523_0156.
- L-glutamate <=> D-glutamate in the intracellular. glutamate racemase (EC 5.1.1.3), encoded by FN3523_1218.
- H(+) + ADP + phosphate + UDP-N-acetylmuramoyl-L-alanyl-D-glutamate(4-) <=> UDP-N-acetylmuramoyl-L-alaninate(3-) + ATP + D-glutamate in the intracellular. UDP-N-acetylmuramoyl-L-alanine:D-glutamate ligase(ADP-forming) (EC 6.3.2.9), encoded by FN3523_1264.
- H(+) + UDP-N-acetylmuramoyl-L-alaninate(3-) + ADP + phosphate <=> ATP + L-alanine zwitterion + UDP-N-acetyl-alpha-D-muramate in the intracellular. UDP-N-acetylmuramate:L-alanine ligase (ADP-forming) (EC 6.3.2.8), encoded by FN3523_0058.

Genes: FN3523_1595, FN3523_0375, FN3523_1181, FN3523_1792, FN3523_0156, FN3523_0157, FN3523_0058, FN3523_1264, FN3523_1218